Lactobacillus paracasei subsp. paracasei CNCM I-2877 (Tjmoutinho/Lactobacillus): Fructose and mannose metabolism
Organism: Lacticaseibacillus paracasei subsp. paracasei
8 reactions and 11 genes.
The model file names no subsystems; reactions are grouped by the subsystem or pathway that their identifiers have in BiGG, VMH, KEGG or MetaCyc, so a group may be only a fragment of its pathway.

reaction | equation | compartment | EC | gene rule | PMID
rxn02313_c: rxn02313 | NADPH + H+ + L-Sorbose 1P ⇌ NADP + Sorbitol 6-phosphate | cytosol | 1.1.1.- | 1256195_._3_._peg_._135 | -
rxn03886_c: D-sorbitol-6-phosphate:NAD 2-oxidoreductase | NAD + Sorbitol 6-phosphate ⇌ NADH + H+ + D-fructose-6-phosphate | cytosol | 1.1.1.140 | 1256195_._3_._peg_._146 or 1256195_._3_._peg_._146 | -
rxn02262_c: ATP:6-deoxy-L-galactose 1-phosphotransferase | ATP + L-Fucose ⇌ ADP + H+ + L-Fucose 1-phosphate | cytosol | 2.7.1.52 | 1256195_._3_._peg_._1805 | -
rxn00627_c: ATP:D-fructose 1-phosphotransferase | ATP + D-Fructose ⇌ ADP + H+ + D-fructose-1-phosphate | cytosol | 2.7.1.3 | 1256195_._3_._peg_._562 | -
rxn01492_c: ATP:D-fructose-1-phosphate 6-phosphotransferase | ATP + D-fructose-1-phosphate ⇌ ADP + H+ + D-fructose-1,6-bisphosphate | cytosol | 2.7.1.56 | (1256195_._3_._peg_._1510 or 1256195_._3_._peg_._1988) and 1256195_._3_._peg_._1805 | -
rxn01870_c: D-Fructose 1-phosphate D-glyceraldehyde-3-phosphate-lyase | D-fructose-1-phosphate ⇌ Glycerone-phosphate + D-Glyceraldehyde | cytosol | 4.1.2.13 | 1256195_._3_._peg_._2570 or 1256195_._3_._peg_._613 | -
rxn01621_c: L-Rhamnulose-1-phosphate lactaldehyde-lyase | L-Rhamnulose 1-phosphate ⇌ Glycerone-phosphate + L-Lactaldehyde | cytosol | 4.1.2.19 | 1256195_._3_._peg_._1857 or 1256195_._3_._peg_._415 | -
rxn01329_c: D-Mannose 6-phosphate 1,6-phosphomutase | D-mannose-6-phosphate ⇌ D-Mannose1-phosphate | cytosol | 5.4.2.8 | 1256195_._3_._peg_._1497 | -

Genes: 1256195_._3_._peg_._1510, 1256195_._3_._peg_._1988, 1256195_._3_._peg_._1805, 1256195_._3_._peg_._146, 1256195_._3_._peg_._135, 1256195_._3_._peg_._562, 1256195_._3_._peg_._2570, 1256195_._3_._peg_._613, 1256195_._3_._peg_._1857, 1256195_._3_._peg_._415, 1256195_._3_._peg_._1497